pairedModel_I3M17_Kbase.sbml_6B07_Kbase (ashi198/FBA_analysis): Demand
Organism: an organism or community that the file does not name
2 reactions.
The model file names no subsystems; reactions are grouped by the subsystem or pathway that their identifiers have in BiGG, VMH, KEGG or MetaCyc, so a group may be only a fragment of its pathway.

Boundary reactions, cytosol_0, leaves the system: Biomass; Biomass.